v1 (niazchebuet/mazie_CH): Nitrogen metabolism
Organism: an organism or community that the file does not name
5 reactions and 4 genes.
The model file names no subsystems; reactions are grouped by the subsystem or pathway that their identifiers have in BiGG, VMH, KEGG or MetaCyc, so a group may be only a fragment of its pathway.

1. Catabolic 3-dehydroquinase (3-dehydroquinate dehydratase), EC 4.2.1.10
   3-Dehydroquinate => 3-Dehydroshikimate + H2O  (cytoplasm)
   Genes: 196108

2. Allantoinase, EC 3.5.2.5
   Allantoin + H2O <=> Allantoate  (cytoplasm)
   Genes: 204164

3. Ureidoglycolate hydrolase, EC 3.5.3.19
   H2O + (-)-Ureidoglycolate => CO2 + Glyoxylate + 2 Ammonia  (cytoplasm)
   Genes: 400188

4. Urea carboxylase, EC 6.3.4.6
   ATP + CO2 + H2O + Urea => ADP + Orthophosphate + Urea-1-carboxylate  (cytoplasm)
   Genes: 391460

5. Allophanate hydrolase, EC 3.5.1.54
   H2O + Urea-1-carboxylate => 2 CO2 + 2 Ammonia  (cytoplasm)
   Genes: 391460